lipid A-core biosynthesis (E. coli K-12) in an organism or community that the file does not name
Subsystem of IAI1 (AuReMe/MeneVal), a genome-scale metabolic model of an organism or community that the file does not name. It holds 7 reactions and 7 genes.

1. heptosyltransferase I (LPS core synthesis)
   α-D-Kdo-(2→4)-α-D-Kdo-(2→6)-lipid A (E. coli) + ADP-L-glycero-β-D-manno-heptose → heptosyl-Kdo2-lipid A + ADP + H+  (cytosol)
   Genes: ECIAI1_3793

2. ADP-heptose:LPS heptosyltransferase II
   heptosyl-Kdo2-lipid A + ADP-L-glycero-β-D-manno-heptose → H+ + (heptosyl)2-Kdo2-lipid A + ADP  (cytosol)
   Genes: (ECIAI1_3793) or (ECIAI1_3792)

3. RXN0-5120
   UDP-α-D-glucose + (heptosyl)2-Kdo2-lipid A → H+ + glucosyl-(heptosyl)2-Kdo2-lipid A + UDP  (cytosol)
   Genes: ECIAI1_3801

4. kinase that phosphorylates core heptose of lipopolysaccharide
   glucosyl-(heptosyl)2-Kdo2-lipid A + ATP → H+ + glucosyl-(heptosyl)2-Kdo2-lipid A-phosphate + ADP  (cytosol)
   Genes: ECIAI1_3800

5. RXN0-5122
   glucosyl-(heptosyl)2-Kdo2-lipid A-phosphate + ADP-L-glycero-β-D-manno-heptose → H+ + glucosyl-(heptosyl)3-Kdo2-lipid A-phosphate + ADP  (cytosol)
   Genes: ECIAI1_3802

6. UDP-glucose:(Glucosyl) LPS alpha1, 3-glucosyltransferase
   UDP-α-D-glucose + galactosyl-(1→6)-glucosyl-(1→3)-(heptosyl)3-Kdo2-lipid A-bisphosphate → galactosyl-(glucosyl)2-(heptosyl)3-Kdo2-lipid A-bisphosphate + UDP + H+  (cytosol)
   Genes: ECIAI1_3799

7. RXN0-5126
   UDP-α-D-glucose + galactosyl-(glucosyl)2-(heptosyl)3-Kdo2-lipid A-bisphosphate → galactosyl-(glucosyl)3-(heptosyl)3-Kdo2-lipid A-bisphosphate + UDP + H+  (cytosol)
   Genes: ECIAI1_3798

Genes: ECIAI1_3793, ECIAI1_3792, ECIAI1_3801, ECIAI1_3800, ECIAI1_3802, ECIAI1_3799, ECIAI1_3798